E_lenta (behzadk/ParaGEM): Oxidative Phosphorylation
Organism: an organism or community that the file does not name
12 reactions and 9 genes.
The model file names no subsystems; reactions are grouped by the subsystem or pathway that their identifiers have in BiGG, VMH, KEGG or MetaCyc, so a group may be only a fragment of its pathway.

- ATP [cytosol] + H2O [cytosol] + Calcium [extracellular space] -> ADP [cytosol] + Calcium [cytosol] + H+ [cytosol] + Phosphate [cytosol]. Calcium transport via ABC system (EC 3.6.3.8), encoded by ACV55368_1.
- Formate [cytosol] + 3 H+ [cytosol] + Ubiquinone-8 [cytosol] -> CO2 [cytosol] + Ubiquinol-8 [cytosol] + 2 H+ [extracellular space]. Formate dehydrogenase (quinone-8: 2 protons) (EC 1.2.2.1), encoded by ACV56805_1.
- 2 H+ [cytosol] + H2 [cytosol] + Ubiquinone-8 [cytosol] -> Ubiquinol-8 [cytosol] + 2 H+ [extracellular space]. Hydrogenase (ubiquinone-8: 2 protons), encoded by ACV55245_1 and ACV55246_1.
- 2 H+ [cytosol] + H2 [cytosol] + Ubiquinone-8 [cytosol] -> Ubiquinol-8 [cytosol] + 2 H+ [periplasm]. Hydrogenase (ubiquinone-8: 2 protons) (periplasm), encoded by (ACV55245_1 and ACV55246_1) or (ACV55245_1 and ACV55246_1 and ACV56051_1 and ACV56361_1).
- 2-Demethylmenaquinone 8 [cytosol] + 2 H+ [cytosol] + H2 [cytosol] -> 2-Demethylmenaquinol 8 [cytosol] + 2 H+ [extracellular space]. Hydrogenase (Demethylmenaquinone-8: 2 protons) (EC 1.18.99.1), encoded by ACV55245_1 and ACV55246_1.
- 2-Demethylmenaquinone 8 [cytosol] + 2 H+ [cytosol] + H2 [cytosol] -> 2-Demethylmenaquinol 8 [cytosol] + 2 H+ [periplasm]. Hydrogenase (Demethylmenaquinone-8: 2 protons) (periplasm) (EC 1.18.99.1), encoded by (ACV55245_1 and ACV55246_1) or (ACV55245_1 and ACV55246_1 and ACV56051_1 and ACV56361_1).
- H+ + NADPH + Oxidized thioredoxin -> NADP+ + Reduced thioredoxin in the cytosol. Thioredoxin reductase (NADPH) (EC 1.8.1.9), encoded by ACV55856_1.
- L-Carnitine + Crotonobetainyl-CoA <-> L-Carnitinyl-CoA + Crotonobetaine in the cytosol. Crotonobetainyl-CoA: carnitine CoA transferase (EC 2.8.3.21), encoded by ACV55797_1.
- L-Carnitinyl-CoA <-> Crotonobetainyl-CoA + H2O in the cytosol. Carnityl-CoA dehydratse (EC 4.2.1.149), encoded by ACV55790_1.
- 2 H+ [cytosol] + H2 [cytosol] + Menaquinone 8 [cytosol] -> Menaquinol 8 [cytosol] + 2 H+ [periplasm]. Hydrogenase (menaquinone8: 2 protons) (periplasm), encoded by (ACV55245_1 and ACV55246_1) or (ACV55245_1 and ACV55246_1 and ACV56051_1 and ACV56361_1).
- Menaquinol 8 [cytosol] + Trithionate [periplasm] -> 4 H+ [cytosol] + Menaquinone 8 [cytosol] + Sulfite [periplasm] + Thiosulfate [periplasm]. Trithionate Reductase, no gene assigned.
- Ubiquinol-8 [cytosol] + 2 H+ [periplasm] + Thiosulfate [periplasm] -> 2 H+ [cytosol] + Ubiquinone-8 [cytosol] + Hydrogen sulfide [periplasm] + Sulfite [periplasm]. Thiosulfate Dehydrogenase ubiquinone 8  periplasm, no gene assigned.